A KEGG organism pathway
Organism: Archangium violaceum (Prokaryotes > Bacteria > Myxococcota > Archangium)
The steps and any description are KEGG's general ones. This genome's genes are matched to them by orthology.

Reactions:
2-Hydroxymuconate semialdehyde => 2-Hydroxymuconate. 2-Hydroxymuconate semialdehyde + NAD+ + H2O <=> 2-Hydroxymuconate + NADH + H+ (R02762, EC 1.2.1.85). Catalysed by aminomuconate-semialdehyde/2-hydroxymuconate-6-semialdehyde dehydrogenase: JQX13_18945.
2-Hydroxymuconate <=> gamma-Oxalocrotonate (R03966, EC 5.3.2.6). Catalysed by 4-oxalocrotonate tautomerase: JQX13_29170.
gamma-Oxalocrotonate => 2-Hydroxy-2,4-pentadienoate. gamma-Oxalocrotonate <=> 2-Hydroxy-2,4-pentadienoate + CO2 (R02602, EC 4.1.1.77). Catalysed by 2-oxo-3-hexenedioate decarboxylase: JQX13_18930.
2-Hydroxy-5-methyl-cis,cis-muconic semialdehyde => 2-Hydroxy-5-methyl-cis,cis-muconate. 2-Hydroxy-5-methyl-cis,cis-muconic semialdehyde + NAD+ + H2O <=> 2-Hydroxy-5-methyl-cis,cis-muconate + NADH + H+ (R05353, EC 1.2.1.85). Catalysed by aminomuconate-semialdehyde/2-hydroxymuconate-6-semialdehyde dehydrogenase: JQX13_18945.
2-Hydroxy-5-methyl-cis,cis-muconate <=> 2-Oxo-5-methyl-cis-muconate (R05389, EC 5.3.2.6). Catalysed by 4-oxalocrotonate tautomerase: JQX13_29170.
2-Oxo-5-methyl-cis-muconate => 2-Hydroxy-cis-hex-2,4-dienoate. 2-Oxo-5-methyl-cis-muconate <=> 2-Hydroxy-cis-hex-2,4-dienoate + CO2 (R05374, EC 4.1.1.77). Catalysed by 2-oxo-3-hexenedioate decarboxylase: JQX13_18930.
trans-Cinnamate => cis-3-(3-Carboxyethenyl)-3,5-cyclohexadiene-1,2-diol. trans-Cinnamate + Oxygen + NADH + H+ <=> cis-3-(3-Carboxyethenyl)-3,5-cyclohexadiene-1,2-diol + NAD+ (R06783, EC 1.14.12.19). Catalysed by 3-phenylpropionate/trans-cinnamate dioxygenase ferredoxin reductase component: JQX13_18685; 3-phenylpropionate/trans-cinnamate dioxygenase ferredoxin component: JQX13_48940.
trans-3-Hydroxycinnamate => trans-2,3-Dihydroxycinnamate. trans-3-Hydroxycinnamate + Oxygen + NADH + H+ <=> trans-2,3-Dihydroxycinnamate + H2O + NAD+ (R06787, EC 1.14.13.127). Catalysed by 3-(3-hydroxy-phenyl)propionate hydroxylase: JQX13_21300, JQX13_44220.
4-Methylbenzyl alcohol => p-Tolualdehyde. 4-Methylbenzyl alcohol + NAD+ <=> p-Tolualdehyde + NADH + H+ (R05282, EC 1.1.1.90). Catalysed by aryl-alcohol dehydrogenase: JQX13_05165.
2-Methylbenzyl alcohol => 2-Methylbenzaldehyde. 2-Methylbenzyl alcohol + NAD+ <=> 2-Methylbenzaldehyde + NADH + H+ (R05348, EC 1.1.1.90). Catalysed by aryl-alcohol dehydrogenase: JQX13_05165.
3-Methylbenzyl alcohol => 3-Methylbenzaldehyde. 3-Methylbenzyl alcohol + NAD+ <=> 3-Methylbenzaldehyde + NADH + H+ (R05347, EC 1.1.1.90). Catalysed by aryl-alcohol dehydrogenase: JQX13_05165.
2-Oxo-2,3-dihydrofuran-5-acetate => 3-Oxoadipate. 2-Oxo-2,3-dihydrofuran-5-acetate + H2O <=> 3-Oxoadipate (R02991, EC 3.1.1.24). Catalysed by 3-oxoadipate enol-lactonase: JQX13_02320, JQX13_19025, JQX13_43130, JQX13_46005, pcaD (JQX13_47165).
Benzyl alcohol => Benzaldehyde. Benzyl alcohol + NAD+ <=> Benzaldehyde + NADH + H+ (R01763, EC 1.1.1.90). Catalysed by aryl-alcohol dehydrogenase: JQX13_05165.
2-Carboxy-2,5-dihydro-5-oxofuran-2-acetate => 2-Oxo-2,3-dihydrofuran-5-acetate. 2-Carboxy-2,5-dihydro-5-oxofuran-2-acetate <=> 2-Oxo-2,3-dihydrofuran-5-acetate + CO2 (R03470, EC 4.1.1.44). Catalysed by 4-carboxymuconolactone decarboxylase: JQX13_41830.
3-(3-Hydroxyphenyl)propanoic acid => 3-(2,3-Dihydroxyphenyl)propanoate. 3-(3-Hydroxyphenyl)propanoic acid + Oxygen + NADH + H+ <=> 3-(2,3-Dihydroxyphenyl)propanoate + H2O + NAD+ (R06786, EC 1.14.13.127). Catalysed by 3-(3-hydroxy-phenyl)propionate hydroxylase: JQX13_21300, JQX13_44220.
Phenylpropanoate => cis-3-(Carboxy-ethyl)-3,5-cyclo-hexadiene-1,2-diol. Phenylpropanoate + Oxygen + NADH + H+ <=> cis-3-(Carboxy-ethyl)-3,5-cyclo-hexadiene-1,2-diol + NAD+ (R06782, EC 1.14.12.19). Catalysed by 3-phenylpropionate/trans-cinnamate dioxygenase ferredoxin reductase component: JQX13_18685; 3-phenylpropionate/trans-cinnamate dioxygenase ferredoxin component: JQX13_48940.
1-Hydroxymethylnaphthalene => 1-Naphthaldehyde. 1-Hydroxymethylnaphthalene + NAD+ <=> 1-Naphthaldehyde + NADH + H+ (R06917, EC 1.1.1.1). Catalysed by S-(hydroxymethyl)glutathione dehydrogenase / alcohol dehydrogenase: JQX13_16245, JQX13_22430; alcohol dehydrogenase, propanol-preferring: adhP (JQX13_04955), JQX13_19145.
(2-Naphthyl)methanol => 2-Naphthaldehyde. (2-Naphthyl)methanol + NAD+ <=> 2-Naphthaldehyde + NADH + H+ (R06927, EC 1.1.1.1). Catalysed by S-(hydroxymethyl)glutathione dehydrogenase / alcohol dehydrogenase: JQX13_16245, JQX13_22430; alcohol dehydrogenase, propanol-preferring: adhP, JQX13_19145.

Name of this pathway: Degradation of aromatic compounds - Archangium violaceum
KEGG pathway avm01220
Class: Pathway map
